AGORA2 Acinetobacter baumannii IS 116: Glycerophospholipid metabolism (part 2 of 2)
Organism: Acinetobacter baumannii IS 116
182 reactions and 24 genes.

96. isotetradecanoyl-phosphatidate cytidylyltransferase, EC 2.7.7.41
   CTP + H+ + 1,2-diisotetradecanoyl-sn-glycerol 3-phosphate (12-methyl-tridecanoyl, iso-C14) → CDP-1,2-diisotetradecanoylglycerol (12-methyl-tridecanoyl, iso-C14) + Diphosphate  (cytosol)
   Genes: ACINIS116_RS13125

97. isotetradecanoyl-CDPdiacylglycerolsn-glycerol-3-phosphate 3-phosphatidyltransferase, EC 2.7.8.5
   CDP-1,2-diisotetradecanoylglycerol (12-methyl-tridecanoyl, iso-C14) + Glycerol 3-phosphate → CMP + H+ + Phosphatidylglycerophosphate (12-methyltridecanoyl, iso-C14)  (cytosol)
   Genes: ACINIS116_RS17930

98. isotetradecanoyl-Phosphatidylglycerophosphate phosphohydrolase, EC 3.1.3.27
   H2O + Phosphatidylglycerophosphate (12-methyltridecanoyl, iso-C14) → Phosphatidylglycerol (12-methyltridecanoyl, iso-C14) + phosphate  (cytosol)
   Genes: ACINIS116_RS0103970

99. isotetradecanoyl-CDPdiacylglycerol-serine O-phosphatidyltransferase, EC 2.7.8.8
   CDP-1,2-diisotetradecanoylglycerol (12-methyl-tridecanoyl, iso-C14) + L-serine → CMP + H+ + Phosphatidylserine (12-methyl-tridecanoyl, iso-C14)  (cytosol)
   Genes: ACINIS116_RS06950

100. isotetradecanoyl-phosphatidylserine decarboxylase, EC 4.1.1.65
   H+ + Phosphatidylserine (12-methyl-tridecanoyl, iso-C14) → CO2 + Phosphatidylethanolamine (12-methyl-tridecanoyl, iso-C14)  (cytosol)
   Genes: ACINIS116_RS08770

101. isopentadecanoyl-glycerol-3-phosphate O-acyltransferase, EC 2.3.1.15
   Glycerol 3-phosphate + H+ + fa3coa,Iso-C15:0 CoA Isopentadecanoyl-CoA → 1-isopentadecanoyl-sn-glycerol 3-phosphate (13-methyl-tetradecanoyl, iso-C15) + CoA  (cytosol)
   Genes: ACINIS116_RS07330

102. isopentadecanoyl-1-acylglycerol-3-phosphate O-acyltransferase, EC 2.3.1.51
   1-isopentadecanoyl-sn-glycerol 3-phosphate (13-methyl-tetradecanoyl, iso-C15) + fa3coa,Iso-C15:0 CoA Isopentadecanoyl-CoA → CoA + H+ + 1,2-diisopentadecanoyl-sn-glycerol 3-phosphate (13-methyl-tetradecanoyl, iso-C15)  (cytosol)
   Genes: ACINIS116_RS12580 or ACINIS116_RS17750

103. isopentadecanoyl-phosphatidate cytidylyltransferase, EC 2.7.7.41
   CTP + H+ + 1,2-diisopentadecanoyl-sn-glycerol 3-phosphate (13-methyl-tetradecanoyl, iso-C15) → CDP-1,2-diisopentadecanoylglycerol (13-methyl-tetradecanoyl, iso-C15) + Diphosphate  (cytosol)
   Genes: ACINIS116_RS13125

104. isopentadecanoyl-CDPdiacylglycerolsn-glycerol-3-phosphate 3-phosphatidyltransferase, EC 2.7.8.5
   CDP-1,2-diisopentadecanoylglycerol (13-methyl-tetradecanoyl, iso-C15) + Glycerol 3-phosphate → CMP + H+ + Phosphatidylglycerophosphate (13-methyltetradecanoyl, iso-C15)  (cytosol)
   Genes: ACINIS116_RS17930

105. isopentadecanoyl-Phosphatidylglycerophosphate phosphohydrolase, EC 3.1.3.27
   H2O + Phosphatidylglycerophosphate (13-methyltetradecanoyl, iso-C15) → Phosphatidylglycerol (13-methyltetradecanoyl, iso-C15) + phosphate  (cytosol)
   Genes: ACINIS116_RS0103970

106. isopentadecanoyl-CDPdiacylglycerol-serine O-phosphatidyltransferase, EC 2.7.8.8
   CDP-1,2-diisopentadecanoylglycerol (13-methyl-tetradecanoyl, iso-C15) + L-serine → CMP + H+ + Phosphatidylserine (13-methyl-tetradecanoyl, iso-C15)  (cytosol)
   Genes: ACINIS116_RS06950

107. isopentadecanoyl-phosphatidylserine decarboxylase, EC 4.1.1.65
   H+ + Phosphatidylserine (13-methyl-tetradecanoyl, iso-C15) → CO2 + Phosphatidylethanolamine (13-methyl-tetradecanoyl, iso-C15)  (cytosol)
   Genes: ACINIS116_RS08770

108. isohexadecanoyl-glycerol-3-phosphate O-acyltransferase, EC 2.3.1.15
   Glycerol 3-phosphate + H+ + fa6coa,Iso-C16:0 CoA Isohexadecanoyl-CoA → 1-isohexadecanoyl-sn-glycerol 3-phosphate (14-methyl-pentadecanoyl, iso-C16) + CoA  (cytosol)
   Genes: ACINIS116_RS07330

109. isohexadecanoyl-1-acylglycerol-3-phosphate O-acyltransferase, EC 2.3.1.51
   1-isohexadecanoyl-sn-glycerol 3-phosphate (14-methyl-pentadecanoyl, iso-C16) + fa6coa,Iso-C16:0 CoA Isohexadecanoyl-CoA → CoA + H+ + 1,2-diisohexadecanoyl-sn-glycerol 3-phosphate (14-methyl-pentadecanoyl, iso-C16)  (cytosol)
   Genes: ACINIS116_RS17750 or ACINIS116_RS12580

110. isohexadecanoyl-phosphatidate cytidylyltransferase, EC 2.7.7.41
   CTP + H+ + 1,2-diisohexadecanoyl-sn-glycerol 3-phosphate (14-methyl-pentadecanoyl, iso-C16) → CDP-1,2-diisohexadecanoylglycerol (14-methyl-pentadecanoyl, iso-C16) + Diphosphate  (cytosol)
   Genes: ACINIS116_RS13125

111. isohexadecanoyl-CDPdiacylglycerolsn-glycerol-3-phosphate 3-phosphatidyltransferase, EC 2.7.8.5
   CDP-1,2-diisohexadecanoylglycerol (14-methyl-pentadecanoyl, iso-C16) + Glycerol 3-phosphate → CMP + H+ + Phosphatidylglycerophosphate (14-methylpentadecanoyl, iso-C16)  (cytosol)
   Genes: ACINIS116_RS17930

112. isohexadecanoyl-Phosphatidylglycerophosphate phosphohydrolase, EC 3.1.3.27
   H2O + Phosphatidylglycerophosphate (14-methylpentadecanoyl, iso-C16) → Phosphatidylglycerol (14-methylpentadecanoyl, iso-C16) + phosphate  (cytosol)
   Genes: ACINIS116_RS0103970

113. isohexadecanoyl-CDPdiacylglycerol-serine O-phosphatidyltransferase, EC 2.7.8.8
   CDP-1,2-diisohexadecanoylglycerol (14-methyl-pentadecanoyl, iso-C16) + L-serine → CMP + H+ + Phosphatidylserine (14-methyl-pentadecanoyl, iso-C16)  (cytosol)
   Genes: ACINIS116_RS06950

114. isohexadecanoyl-phosphatidylserine decarboxylase, EC 4.1.1.65
   H+ + Phosphatidylserine (14-methyl-pentadecanoyl, iso-C16) → CO2 + Phosphatidylethanolamine (14-methyl-pentadecanoyl, iso-C16)  (cytosol)
   Genes: ACINIS116_RS08770

115. isoheptadecanoyl-glycerol-3-phosphate O-acyltransferase, EC 2.3.1.15
   Glycerol 3-phosphate + fa11coa, Iso-C17:0 CoA Isoheptadecanoyl-CoA → 1-isoheptadecanoyl-sn-glycerol 3-phosphate (15-methyl-hexadecanoyl, iso-C17) + CoA  (cytosol)
   Genes: ACINIS116_RS07330

116. isoheptadecanoyl-1-acylglycerol-3-phosphate O-acyltransferase, EC 2.3.1.51
   1-isoheptadecanoyl-sn-glycerol 3-phosphate (15-methyl-hexadecanoyl, iso-C17) + fa11coa, Iso-C17:0 CoA Isoheptadecanoyl-CoA → CoA + 1,2-diisoheptadecanoyl-sn-glycerol 3-phosphate (15-methyl-hexadecanoyl, iso-C17)  (cytosol)
   Genes: ACINIS116_RS17750 or ACINIS116_RS12580

117. isoheptadecanoyl-phosphatidate cytidylyltransferase, EC 2.7.7.41
   CTP + H+ + 1,2-diisoheptadecanoyl-sn-glycerol 3-phosphate (15-methyl-hexadecanoyl, iso-C17) → CDP-1,2-diisoheptadecanoylglycerol (15-methyl-hexadecanoyl, iso-C17) + Diphosphate  (cytosol)
   Genes: ACINIS116_RS13125

118. isoheptadecanoyl-CDPdiacylglycerolsn-glycerol-3-phosphate 3-phosphatidyltransferase, EC 2.7.8.5
   CDP-1,2-diisoheptadecanoylglycerol (15-methyl-hexadecanoyl, iso-C17) + Glycerol 3-phosphate → CMP + H+ + Phosphatidylglycerophosphate (15-methyl-hexadecanoyl, iso-C17)  (cytosol)
   Genes: ACINIS116_RS17930

119. isoheptadecanoyl-Phosphatidylglycerophosphate phosphohydrolase, EC 3.1.3.27
   H2O + Phosphatidylglycerophosphate (15-methyl-hexadecanoyl, iso-C17) → Phosphatidylglycerol (15-methyl-hexadecanoyl, iso-C17) + phosphate  (cytosol)
   Genes: ACINIS116_RS0103970

120. isoheptadecanoyl-CDPdiacylglycerol-serine O-phosphatidyltransferase, EC 2.7.8.8
   CDP-1,2-diisoheptadecanoylglycerol (15-methyl-hexadecanoyl, iso-C17) + L-serine → CMP + H+ + Phosphatidylserine (15-methyl-hexadecanoyl, iso-C17)  (cytosol)
   Genes: ACINIS116_RS06950

121. isoheptadecanoyl-phosphatidylserine decarboxylase, EC 4.1.1.65
   H+ + Phosphatidylserine (15-methyl-hexadecanoyl, iso-C17) → CO2 + Phosphatidylethanolamine (15-methyl-hexadecanoyl, iso-C17)  (cytosol)
   Genes: ACINIS116_RS08770

122. Glycerol-3-Phosphate Dehydrogenase (NAD), EC 1.1.1.94
   Glycerol 3-phosphate + NAD+ ⇌ Dihydroxyacetone phosphate + H+ + NADH  (cytosol)
   Genes: ACINIS116_RS14445

123. Alkaline Phosphatase, EC 3.1.3.1
   Dihydroxyacetone phosphate + H2O → glycerone + phosphate  (cytosol)
   Genes: ACINIS116_RS18675

124. glycerol-3-phosphate dehydrogenase (NADP), EC 1.1.1.94
   Glycerol 3-phosphate + NADP+ → Dihydroxyacetone phosphate + H+ + NADPH  (cytosol)
   Genes: ACINIS116_RS14445

125. glycerol-3-phosphate dehydrogenase (ubiquinone-8), EC 1.1.99.5
   Glycerol 3-phosphate + Ubiquinone-8 → Dihydroxyacetone phosphate + Ubiquinol-8  (cytosol)
   Genes: ACINIS116_RS06115

126. glycerol-3-phosphate dehydrogenase (menaquinone-8), EC 1.1.99.5
   Glycerol 3-phosphate + Menaquinone 8 → Dihydroxyacetone phosphate + Menaquinol 8  (cytosol)
   Genes: ACINIS116_RS06115

127. glycerol-3-phosphate dehydrogenase (demethylmenaquinone-8), EC 1.1.99.5
   2-Demethylmenaquinone 8 + Glycerol 3-phosphate → 2-Demethylmenaquinol 8 + Dihydroxyacetone phosphate  (cytosol)
   Genes: ACINIS116_RS06115

128. glycerol 3 phosphate dehydrogenase FAD irreversible
   FAD + Glycerol 3-phosphate → Dihydroxyacetone phosphate + FADH2  (cytosol)
   Genes: ACINIS116_RS06115

129. Phosphatidylserine syntase (n-C14:0), EC 2.7.8.8
   CDP-1,2-ditetradecanoylglycerol + L-serine → CMP + H+ + phosphatidylserine (ditetradecanoyl, n-C14:0)  (cytosol)
   Genes: ACINIS116_RS06950

130. Phosphatidylserine decarboxylase (n-C14:0), EC 4.1.1.65
   H+ + phosphatidylserine (ditetradecanoyl, n-C14:0) → CO2 + phosphatidylethanolamine (ditetradecanoyl, n-C14:0)  (cytosol)
   Genes: ACINIS116_RS08770

131. 6-carboxyhexanoate-CoA ligase, EC 6.2.1.14
   ATP + CoA + Pimelate → AMP + Pimeloyl-CoA + Diphosphate  (cytosol)

132. diacylglycerol kinase (n-C12:0), EC 2.7.1.107
   1,2-Diacyl-sn-glycerol (didodecanoyl, n-C12:0) + ATP → ADP + H+ + 1,2-didodecanoyl-sn-glycerol 3-phosphate  (cytosol)
   Genes: ACINIS116_RS06080

133. diacylglycerol kinase (n-C14:0), EC 2.7.1.107
   1,2-Diacyl-sn-glycerol (ditetradecanoyl, n-C14:0) + ATP → ADP + H+ + 1,2-ditetradecanoyl-sn-glycerol 3-phosphate  (cytosol)
   Genes: ACINIS116_RS06080

134. diacylglycerol kinase (n-C14:1), EC 2.7.1.107
   1,2-Diacyl-sn-glycerol (ditetradec-7-enoyl, n-C14:1) + ATP → ADP + H+ + 1,2-ditetradec-7-enoyl-sn-glycerol 3-phosphate  (cytosol)
   Genes: ACINIS116_RS06080

135. diacylglycerol kinase (n-C16:0), EC 2.7.1.107
   1,2-Diacyl-sn-glycerol (dihexadecanoyl, n-C16:0) + ATP → ADP + H+ + 1,2-dihexadecanoyl-sn-glycerol 3-phosphate  (cytosol)
   Genes: ACINIS116_RS06080

136. diacylglycerol kinase (n-C16:1), EC 2.7.1.107
   1,2-Diacyl-sn-glycerol (dihexadec-9-enoyl, n-C16:1) + ATP → ADP + H+ + 1,2-dihexadec-9-enoyl-sn-glycerol 3-phosphate  (cytosol)
   Genes: ACINIS116_RS06080

137. diacylglycerol kinase (n-C18:0), EC 2.7.1.107
   1,2-Diacyl-sn-glycerol (dioctadecanoyl, n-C18:0) + ATP → ADP + H+ + 1,2-dioctadecanoyl-sn-glycerol 3-phosphate  (cytosol)
   Genes: ACINIS116_RS06080

138. diacylglycerol kinase (n-C18:1), EC 2.7.1.107
   1,2-Diacyl-sn-glycerol (dioctadec-11-enoyl, n-C18:1) + ATP → ADP + H+ + 1,2-dioctadec-11-enoyl-sn-glycerol 3-phosphate  (cytosol)
   Genes: ACINIS116_RS06080

139. Glycerophosphodiester Phosphodiesterase (Glycerophosphocholine), EC 3.1.4.2, 3.1.4.46
   sn-Glycero-3-phosphocholine + H2O → Choline + Glycerol 3-phosphate + H+  (cytosol)
   Genes: ACINIS116_RS06070 or ACINIS116_RS17130 or ACINIS116_RS05200

140. anteisoheptadecanoyl-Diacylglycerol kinase, EC 2.7.1.107
   1,2-Dianteisoheptadecanoyl-sn-glycerol + ATP → ADP + H+ + 1,2-dianteisoheptadecanoyl-sn-glycerol 3-phosphate (14-methyl-hexadecanoyl, anteiso-C17)  (cytosol)
   Genes: ACINIS116_RS06080

141. anteisopentadecanoyl-Diacylglycerol kinase, EC 2.7.1.107
   1,2-Dianteisopentadecanoyl-sn-glycerol + ATP → ADP + H+ + 1,2-dianteisopentadecanoyl-sn-glycerol 3-phosphate (12-methyl-tetradecanoyl, anteiso-C15)  (cytosol)
   Genes: ACINIS116_RS06080

142. isoheptadecanoyl-Diacylglycerol kinase, EC 2.7.1.107
   1,2-Diisoheptadecanoyl-sn-glycerol + ATP → ADP + H+ + 1,2-diisoheptadecanoyl-sn-glycerol 3-phosphate (15-methyl-hexadecanoyl, iso-C17)  (cytosol)
   Genes: ACINIS116_RS06080

143. isohexadecanoyl-Diacylglycerol kinase, EC 2.7.1.107
   1,2-Diisohexadecanoyl-sn-glycerol + ATP → ADP + H+ + 1,2-diisohexadecanoyl-sn-glycerol 3-phosphate (14-methyl-pentadecanoyl, iso-C16)  (cytosol)
   Genes: ACINIS116_RS06080

144. isopentadecanoyl-Diacylglycerol kinase, EC 2.7.1.107
   1,2-Diisopentadecanoyl-sn-glycerol + ATP → ADP + H+ + 1,2-diisopentadecanoyl-sn-glycerol 3-phosphate (13-methyl-tetradecanoyl, iso-C15)  (cytosol)
   Genes: ACINIS116_RS06080

145. isotetradecanoyl-Diacylglycerol kinase, EC 2.7.1.107
   1,2-Diisotetradecanoyl-sn-glycerol + ATP → ADP + H+ + 1,2-diisotetradecanoyl-sn-glycerol 3-phosphate (12-methyl-tridecanoyl, iso-C14)  (cytosol)
   Genes: ACINIS116_RS06080

146. Lysophospholipase L1 (2-acylglycerophosphoethanolamine, n-C12:0), EC 3.1.1.5
   1-Acyl-sn-glycero-3-phosphoethanolamine (n-C12:0) + H2O → laurate + sn-Glycero-3-phosphoethanolamine + H+  (cytosol)
   Genes: ACINIS116_RS15210 or ACINIS116_RS13645 or ACINIS116_RS14715 or ACINIS116_RS13365

147. Glycerophosphodiester phosphodiesterase (Glycerophosphoethanolamine), EC 3.1.4.46
   sn-Glycero-3-phosphoethanolamine + H2O → Ethanolamine + Glycerol 3-phosphate + H+  (cytosol)
   Genes: ACINIS116_RS05200 or ACINIS116_RS17130 or ACINIS116_RS06070

148. Lysophospholipase L1 (2-acylglycerophosphoethanolamine, n-C14:0), EC 3.1.1.5
   1-Acyl-sn-glycero-3-phosphoethanolamine (n-C14:0) + H2O → sn-Glycero-3-phosphoethanolamine + H+ + tetradecanoate (n-C14:0)  (cytosol)
   Genes: ACINIS116_RS15210 or ACINIS116_RS13365 or ACINIS116_RS13645 or ACINIS116_RS14715

149. Lysophospholipase L1 (2-acylglycerophosphoethanolamine, n-C14:1), EC 3.1.1.5
   1-Acyl-sn-glycero-3-phosphoethanolamine (n-C14:1) + H2O → sn-Glycero-3-phosphoethanolamine + H+ + tetradecenoate (n-C14:1)  (cytosol)
   Genes: ACINIS116_RS14715 or ACINIS116_RS13645 or ACINIS116_RS13365 or ACINIS116_RS15210

150. Lysophospholipase L1 (2-acylglycerophosphoethanolamine, n-C16:0), EC 3.1.1.5
   1-Acyl-sn-glycero-3-phosphoethanolamine (n-C16:0) + H2O → sn-Glycero-3-phosphoethanolamine + H+ + Hexadecanoate (n-C16:0)  (cytosol)
   Genes: ACINIS116_RS13365 or ACINIS116_RS13645 or ACINIS116_RS14715 or ACINIS116_RS15210

151. Lysophospholipase L1 (2-acylglycerophosphoethanolamine, n-C16:1), EC 3.1.1.5
   1-Acyl-sn-glycero-3-phosphoethanolamine (n-C16:1) + H2O → sn-Glycero-3-phosphoethanolamine + H+ + Hexadecenoate (n-C16:1)  (cytosol)
   Genes: ACINIS116_RS15210 or ACINIS116_RS14715 or ACINIS116_RS13645 or ACINIS116_RS13365

152. Lysophospholipase L1 (2-acylglycerophosphoethanolamine, n-C18:0), EC 3.1.1.5
   1-Acyl-sn-glycero-3-phosphoethanolamine (n-C18:0) + H2O → sn-Glycero-3-phosphoethanolamine + H+ + octadecanoate (n-C18:0)  (cytosol)
   Genes: ACINIS116_RS15210 or ACINIS116_RS13365 or ACINIS116_RS13645 or ACINIS116_RS14715

153. Lysophospholipase L1 (2-acylglycerophosphoethanolamine, n-C18:1), EC 3.1.1.5
   1-Acyl-sn-glycero-3-phosphoethanolamine (n-C18:1) + H2O → sn-Glycero-3-phosphoethanolamine + H+ + octadecenoate (n-C18:1)  (cytosol)
   Genes: ACINIS116_RS13365 or ACINIS116_RS13645 or ACINIS116_RS14715 or ACINIS116_RS15210

154. Lysophospholipase L1 (2-acylglycerophosphoglycerol, n-C12:0), EC 3.1.1.5
   1-Acyl-sn-glycero-3-phosphoglycerol (n-C12:0) + H2O → laurate + Glycerophosphoglycerol + H+  (cytosol)
   Genes: ACINIS116_RS13645 or ACINIS116_RS14715 or ACINIS116_RS13365 or ACINIS116_RS15210

155. Glycerophosphodiester phosphodiesterase (Glycerophosphoglycerol), EC 3.1.4.46
   Glycerophosphoglycerol + H2O → Glycerol 3-phosphate + Glycerol + H+  (cytosol)
   Genes: ACINIS116_RS06070 or ACINIS116_RS17130 or ACINIS116_RS05200

156. Lysophospholipase L1 (2-acylglycerophosphoglycerol, n-C14:0), EC 3.1.1.5
   1-Acyl-sn-glycero-3-phosphoglycerol (n-C14:0) + H2O → Glycerophosphoglycerol + H+ + tetradecanoate (n-C14:0)  (cytosol)
   Genes: ACINIS116_RS13365 or ACINIS116_RS13645 or ACINIS116_RS14715 or ACINIS116_RS15210

157. Lysophospholipase L1 (2-acylglycerophosphoglycerol, n-C14:1), EC 3.1.1.5
   1-Acyl-sn-glycero-3-phosphoglycerol (n-C14:1) + H2O → Glycerophosphoglycerol + H+ + tetradecenoate (n-C14:1)  (cytosol)
   Genes: ACINIS116_RS15210 or ACINIS116_RS14715 or ACINIS116_RS13645 or ACINIS116_RS13365

158. Lysophospholipase L1 (2-acylglycerophosphoglycerol, n-C16:0), EC 3.1.1.5
   1-Acyl-sn-glycero-3-phosphoglycerol (n-C16:0) + H2O → Glycerophosphoglycerol + H+ + Hexadecanoate (n-C16:0)  (cytosol)
   Genes: ACINIS116_RS13365 or ACINIS116_RS14715 or ACINIS116_RS13645 or ACINIS116_RS15210

159. Lysophospholipase L1 (2-acylglycerophosphoglycerol, n-C16:1), EC 3.1.1.5
   1-Acyl-sn-glycero-3-phosphoglycerol (n-C16:1) + H2O → Glycerophosphoglycerol + H+ + Hexadecenoate (n-C16:1)  (cytosol)
   Genes: ACINIS116_RS15210 or ACINIS116_RS13365 or ACINIS116_RS14715 or ACINIS116_RS13645

160. Lysophospholipase L1 (2-acylglycerophosphoglycerol, n-C18:0), EC 3.1.1.5
   1-Acyl-sn-glycero-3-phosphoglycerol (n-C18:0) + H2O → Glycerophosphoglycerol + H+ + octadecanoate (n-C18:0)  (cytosol)
   Genes: ACINIS116_RS13365 or ACINIS116_RS14715 or ACINIS116_RS13645 or ACINIS116_RS15210

161. Lysophospholipase L1 (2-acylglycerophosphoglycerol, n-C18:1), EC 3.1.1.5
   1-Acyl-sn-glycero-3-phosphoglycerol (n-C18:1) + H2O → Glycerophosphoglycerol + H+ + octadecenoate (n-C18:1)  (cytosol)
   Genes: ACINIS116_RS13365 or ACINIS116_RS14715 or ACINIS116_RS13645 or ACINIS116_RS15210

162. Lysophospholipase L2 (2-acylglycerophosphotidate, n-C12:0), EC 3.1.1.5
   2-dodecanoyl-sn-glycerol 3-phosphate + H2O → laurate + Glycerol 3-phosphate + 2 H+  (cytosol)
   Genes: ACINIS116_RS15210 or ACINIS116_RS13645 or ACINIS116_RS14715 or ACINIS116_RS13365

163. Lysophospholipase L2 (2-acylglycerophosphotidate, n-C14:0), EC 3.1.1.5
   2-tetradecanoyl-sn-glycerol 3-phosphate + H2O → Glycerol 3-phosphate + 2 H+ + tetradecanoate (n-C14:0)  (cytosol)
   Genes: ACINIS116_RS13365 or ACINIS116_RS13645 or ACINIS116_RS14715 or ACINIS116_RS15210

164. Lysophospholipase L2 (2-acylglycerophosphotidate, n-C14:1), EC 3.1.1.5
   2-tetradec-7-enoyl-sn-glycerol 3-phosphate + H2O → Glycerol 3-phosphate + 2 H+ + tetradecenoate (n-C14:1)  (cytosol)
   Genes: ACINIS116_RS13365 or ACINIS116_RS14715 or ACINIS116_RS13645 or ACINIS116_RS15210

165. Lysophospholipase L2 (2-acylglycerophosphotidate, n-C16:0), EC 3.1.1.5
   2-hexadecanoyl-sn-glycerol 3-phosphate + H2O → Glycerol 3-phosphate + 2 H+ + Hexadecanoate (n-C16:0)  (cytosol)
   Genes: ACINIS116_RS13365 or ACINIS116_RS14715 or ACINIS116_RS13645 or ACINIS116_RS15210

166. Lysophospholipase L2 (2-acylglycerophosphotidate, n-C16:1), EC 3.1.1.5
   2-hexadec-9-enoyl-sn-glycerol 3-phosphate + H2O → Glycerol 3-phosphate + 2 H+ + Hexadecenoate (n-C16:1)  (cytosol)
   Genes: ACINIS116_RS15210 or ACINIS116_RS13365 or ACINIS116_RS14715 or ACINIS116_RS13645

167. Lysophospholipase L2 (2-acylglycerophosphotidate, n-C18:0), EC 3.1.1.5
   2-octadecanoyl-sn-glycerol 3-phosphate + H2O → Glycerol 3-phosphate + 2 H+ + octadecanoate (n-C18:0)  (cytosol)
   Genes: ACINIS116_RS13645 or ACINIS116_RS14715 or ACINIS116_RS13365 or ACINIS116_RS15210

168. Lysophospholipase L2 (2-acylglycerophosphotidate, n-C18:1), EC 3.1.1.5
   2-octadec-11-enoyl-sn-glycerol 3-phosphate + H2O → Glycerol 3-phosphate + 2 H+ + octadecenoate (n-C18:1)  (cytosol)
   Genes: ACINIS116_RS15210 or ACINIS116_RS14715 or ACINIS116_RS13645 or ACINIS116_RS13365

169. Lysophospholipase L2 (2-acylglycerophosphoethanolamine, n-C12:0), EC 3.1.1.5
   2-Acyl-sn-glycero-3-phosphoethanolamine (n-C12:0) + H2O → laurate + sn-Glycero-3-phosphoethanolamine + H+  (cytosol)
   Genes: ACINIS116_RS14715 or ACINIS116_RS13645 or ACINIS116_RS13365 or ACINIS116_RS15210

170. Lysophospholipase L2 (2-acylglycerophosphoethanolamine, n-C14:0), EC 3.1.1.5
   2-Acyl-sn-glycero-3-phosphoethanolamine (n-C14:0) + H2O → sn-Glycero-3-phosphoethanolamine + H+ + tetradecanoate (n-C14:0)  (cytosol)
   Genes: ACINIS116_RS15210 or ACINIS116_RS14715 or ACINIS116_RS13645 or ACINIS116_RS13365

171. Lysophospholipase L2 (2-acylglycerophosphoethanolamine, n-C14:1), EC 3.1.1.5
   2-Acyl-sn-glycero-3-phosphoethanolamine (n-C14:1) + H2O → sn-Glycero-3-phosphoethanolamine + H+ + tetradecenoate (n-C14:1)  (cytosol)
   Genes: ACINIS116_RS14715 or ACINIS116_RS13645 or ACINIS116_RS13365 or ACINIS116_RS15210

172. Lysophospholipase L2 (2-acylglycerophosphoethanolamine, n-C16:0), EC 3.1.1.5
   2-Acyl-sn-glycero-3-phosphoethanolamine (n-C16:0) + H2O → sn-Glycero-3-phosphoethanolamine + H+ + Hexadecanoate (n-C16:0)  (cytosol)
   Genes: ACINIS116_RS13365 or ACINIS116_RS13645 or ACINIS116_RS14715 or ACINIS116_RS15210

173. Lysophospholipase L2 (2-acylglycerophosphoethanolamine, n-C16:1), EC 3.1.1.5
   2-Acyl-sn-glycero-3-phosphoethanolamine (n-C16:1) + H2O → sn-Glycero-3-phosphoethanolamine + H+ + Hexadecenoate (n-C16:1)  (cytosol)
   Genes: ACINIS116_RS13645 or ACINIS116_RS14715 or ACINIS116_RS13365 or ACINIS116_RS15210

174. Lysophospholipase L2 (2-acylglycerophosphoethanolamine, n-C18:0), EC 3.1.1.5
   2-Acyl-sn-glycero-3-phosphoethanolamine (n-C18:0) + H2O → sn-Glycero-3-phosphoethanolamine + H+ + octadecanoate (n-C18:0)  (cytosol)
   Genes: ACINIS116_RS15210 or ACINIS116_RS13365 or ACINIS116_RS14715 or ACINIS116_RS13645

175. Lysophospholipase L2 (2-acylglycerophosphoethanolamine, n-C18:1), EC 3.1.1.5
   2-Acyl-sn-glycero-3-phosphoethanolamine (n-C18:1) + H2O → sn-Glycero-3-phosphoethanolamine + H+ + octadecenoate (n-C18:1)  (cytosol)
   Genes: ACINIS116_RS13645 or ACINIS116_RS14715 or ACINIS116_RS13365 or ACINIS116_RS15210

176. Lysophospholipase L2 (2-acylglycerophosphoglycerol, n-C12:0), EC 3.1.1.5
   2-Acyl-sn-glycero-3-phosphoglycerol (n-C12:0) + H2O → laurate + Glycerophosphoglycerol + H+  (cytosol)
   Genes: ACINIS116_RS15210 or ACINIS116_RS13365 or ACINIS116_RS13645 or ACINIS116_RS14715

177. Lysophospholipase L2 (2-acylglycerophosphoglycerol, n-C14:0), EC 3.1.1.5
   2-Acyl-sn-glycero-3-phosphoglycerol (n-C14:0) + H2O → Glycerophosphoglycerol + H+ + tetradecanoate (n-C14:0)  (cytosol)
   Genes: ACINIS116_RS13365 or ACINIS116_RS14715 or ACINIS116_RS13645 or ACINIS116_RS15210

178. Lysophospholipase L2 (2-acylglycerophosphoglycerol, n-C14:1), EC 3.1.1.5
   2-Acyl-sn-glycero-3-phosphoglycerol (n-C14:1) + H2O → Glycerophosphoglycerol + H+ + tetradecenoate (n-C14:1)  (cytosol)
   Genes: ACINIS116_RS14715 or ACINIS116_RS13645 or ACINIS116_RS13365 or ACINIS116_RS15210

179. Lysophospholipase L2 (2-acylglycerophosphoglycerol, n-C16:0), EC 3.1.1.5
   2-Acyl-sn-glycero-3-phosphoglycerol (n-C16:0) + H2O → Glycerophosphoglycerol + H+ + Hexadecanoate (n-C16:0)  (cytosol)
   Genes: ACINIS116_RS15210 or ACINIS116_RS13645 or ACINIS116_RS14715 or ACINIS116_RS13365

180. Lysophospholipase L2 (2-acylglycerophosphoglycerol, n-C16:1), EC 3.1.1.5
   2-Acyl-sn-glycero-3-phosphoglycerol (n-C16:1) + H2O → Glycerophosphoglycerol + H+ + Hexadecenoate (n-C16:1)  (cytosol)
   Genes: ACINIS116_RS15210 or ACINIS116_RS14715 or ACINIS116_RS13645 or ACINIS116_RS13365

181. Lysophospholipase L2 (2-acylglycerophosphoglycerol, n-C18:0), EC 3.1.1.5
   2-Acyl-sn-glycero-3-phosphoglycerol (n-C18:0) + H2O → Glycerophosphoglycerol + H+ + octadecanoate (n-C18:0)  (cytosol)
   Genes: ACINIS116_RS15210 or ACINIS116_RS13365 or ACINIS116_RS14715 or ACINIS116_RS13645

182. Lysophospholipase L2 (2-acylglycerophosphoglycerol, n-C18:1), EC 3.1.1.5
   2-Acyl-sn-glycero-3-phosphoglycerol (n-C18:1) + H2O → Glycerophosphoglycerol + H+ + octadecenoate (n-C18:1)  (cytosol)
   Genes: ACINIS116_RS13645 or ACINIS116_RS14715 or ACINIS116_RS13365 or ACINIS116_RS15210